One subsystem of Lactobacillus plantarum strain TISTR875 (Tjmoutinho/Lactobacillus), a genome-scale metabolic model of Lactiplantibacillus plantarum: 7 reactions and 5 genes.
The model file names no subsystems; reactions are grouped by the subsystem or pathway that their identifiers have in BiGG, VMH, KEGG or MetaCyc, so a group may be only a fragment of its pathway.

- ATP + L-Lysine + UDP-N-acetylmuramoyl-L-alanyl-D-glutamate ⇌ ADP + Phosphate + H+ + UDP-N-acetylmuramoyl-L-alanyl-D-glutamyl-L-lysine in the cytosol. UDP-N-acetylmuramoyl-L-alanyl-D-glutamate:L-lysine gamma-ligase (ADP-forming) (EC 6.3.2.7), encoded by 1590_._348_._peg_._623.
- H2O + Bactoprenyl diphosphate → Phosphate + 2 H+ + Undecaprenylphosphate in the cytosol. Undecaprenyl-diphosphate phosphohydrolase (EC 3.6.1.27), encoded by 1590_._348_._peg_._1194.
- Undecaprenylphosphate + UDPMurAc(oyl-L-Ala-D-gamma-Glu-L-Lys-D-Ala-D-Ala) ⇌ UMP + MurAc(oyl-L-Ala-D-gamma-Glu-L-Lys-D-Ala-D-Ala)-diphospho- undecaprenol in the cytosol. UDPMurAc(oyl-L-Ala-D-gamma-Glu-L-Lys-D-Ala-D-Ala):undecaprenyl-phosphate phospho-N-acetylmuramoyl-pentapeptide-transferase (EC 2.7.8.13), encoded by 1590_._348_._peg_._2806.
- Undecaprenylphosphate + UDP-N-acetylmuramoyl-L-alanyl-D-glutamyl-6-carboxy-L-lysyl-D-alanyl- D-alanine ⇌ UMP + Undecaprenyl-diphospho-N-acetylmuramoyl-L-alanyl-D-glutamyl-meso-2-6-diaminopimeloyl-D-alanyl-D-alanine in the cytosol. UDP-N-acetylmuramoyl-L-alanyl-gamma-D-glutamyl-meso-2,6-diaminopimeloyl-D-alanyl-D-alanine:undecaprenyl-phosphate phospho-N-acetylmuramoyl-pentapeptide-transferase (EC 2.7.8.13), encoded by 1590_._348_._peg_._2806.
- UDP-N-acetylglucosamine + Undecaprenyl-diphospho-N-acetylmuramoyl-L-alanyl-D-glutamyl-meso-2-6-diaminopimeloyl-D-alanyl-D-alanine ⇌ UDP + Undecaprenyl-diphospho-N-acetylmuramoyl--N-acetylglucosamine-L-ala-D-glu-meso-2-6-diaminopimeloyl-D-ala-D-ala in the cytosol. UDP-N-acetyl-D-glucosamine:undecaprenyl-diphospho-N-acetylmuramoyl-L-alanyl-gamma-D-glutamyl-meso-2,6-diaminopimeloyl-D-alanyl-D-alanine 4-beta-N-acetylglucosaminlytransferase (EC 2.4.1.227), encoded by 1590_._348_._peg_._2804.
- UDP-N-acetylglucosamine + MurAc(oyl-L-Ala-D-gamma-Glu-L-Lys-D-Ala-D-Ala)-diphospho- undecaprenol ⇌ UDP + Undecaprenyl-diphospho-N-acetylmuramoyl-(N-acetylglucosamine)-L-alanyl-gamma-D-glutamyl-L-lysyl-D-alanyl-D-alanine in the cytosol. UDP-N-acetyl-D-glucosamine:N-acetyl-alpha-D-muramyl(oyl-L-Ala-gamma-D-Glu-L-Lys-D-Ala-D-Ala)-diphosphoundecaprenol 4-beta-N-acetylglucosaminlytransferase (EC 2.4.1.227), encoded by 1590_._348_._peg_._2804.
- ATP + NH3 + Undecaprenyl-diphospho-N-acetylmuramoyl-(N-acetylglucosamine)-L-alanyl-gamma-D-glutamyl-L-lysyl-D-alanyl-D-alanine → ADP + Phosphate + H+ + Undecaprenyl-diphospho-N-acetylmuramoyl-(N-acetylglucosamine)-L-alanyl-D-isoglutaminyl-L-lysyl-D-alanyl-D-alanine in the cytosol. Undecaprenyl-diphospho-N-acetylmuramoyl-(N-acetylglucosamine)-L-alanyl-gamma-D-glutamyl-L-lysyl-D-alanyl-D-alanine:ammonia ligase (ADP-forming) (EC 6.3.5.-), encoded by 1590_._348_._peg_._633.

Genes: 1590_._348_._peg_._2804, 1590_._348_._peg_._2806, 1590_._348_._peg_._623, 1590_._348_._peg_._633, 1590_._348_._peg_._1194

Subsystem: Peptidoglycan biosynthesis